Lactobacillus helveticus strain D76 (Tjmoutinho/Lactobacillus), a genome-scale metabolic model of Lactobacillus helveticus: subsystems with one or two reactions
The model file names no subsystems; reactions are grouped by the subsystem or pathway that their identifiers have in BiGG, VMH, KEGG or MetaCyc, so a group may be only a fragment of its pathway.

Limonene and pinene degradation
1. trans-2-Methyl-5-isopropylhexa-2,5-dienal dehydrogenase, EC 1.2.1.-
   H2O + NAD + trans-2-Methyl-5-isopropylhexa-2,5-dienal <=> NADH + 2 H+ + trans-2-Methyl-5-isopropylhexa-2,5-dienoic acid  (cytosol)
   Genes: 1587__SBML_DOT*SBML_DOT__peg_._217
2. cis-2-Methyl-5-isopropylhexa-2,5-dienal dehydrogenase, EC 1.2.1.-
   H2O + NAD + cis-2-Methyl-5-isopropylhexa-2,5-dienal <=> NADH + 2 H+ + cis-2-Methyl-5-isopropylhexa-2,5-dienoic acid  (cytosol)
   Genes: 1587__SBML_DOT*SBML_DOT__peg_._217

S-adenosyl-L-methionine cycle I
1. S-ribosylhomocysteine lyase, EC 4.4.1.21
   S-Ribosylhomocysteine => Homocysteine + 4-5-dihydroxy-2-3-pentanedione  (cytosol)
   Genes: 1587__SBML_DOT*SBML_DOT__peg_._1790

Methane metabolism
1. ATP:D-fructose-6-phosphate 1-phosphotransferase, EC 2.7.1.11
   ATP + D-fructose-6-phosphate <=> ADP + H+ + D-fructose-1,6-bisphosphate  (cytosol)
   Genes: 1587__SBML_DOT*SBML_DOT__peg_._339 or (1587__SBML_DOT*SBML_DOT__peg_._1610 or 1587__SBML_DOT*SBML_DOT__peg_._1611)
2. D-fructose-1,6-bisphosphate D-glyceraldehyde-3-phosphate-lyase (glycerone-phosphate-forming), EC 4.1.2.13
   D-fructose-1,6-bisphosphate <=> Glycerone-phosphate + Glyceraldehyde3-phosphate  (cytosol)
   Genes: 1587__SBML_DOT*SBML_DOT__peg_._1063

(aminomethyl)phosphonate degradation
1. diphosphate phosphohydrolase, EC 3.6.1.1
   H2O + PPi => 2 Phosphate + H+  (cytosol)
   Genes: 1587__SBML_DOT*SBML_DOT__peg_._576

beta-Alanine metabolism
1. N-Acetyl-beta-alanine amidohydrolase, EC 3.5.1.21
   H2O + N-Acetyl-beta-alanine <=> Acetate + beta-Alanine  (cytosol)
   Genes: 1587__SBML_DOT*SBML_DOT__peg_._2031

Phosphonate and phosphinate metabolism
1. CTP:ethanolamine-phosphate cytidylyltransferase, EC 2.7.7.14
   CTP + Ciliatine <=> PPi + H+ + CMPciliatine  (cytosol)
   Genes: 1587__SBML_DOT*SBML_DOT__peg_._943

Taurine and hypotaurine metabolism
1. ATP:acetate phosphotransferase, EC 2.7.2.1, 2.7.2.15
   ATP + Acetate <=> ADP + Acetylphosphate  (cytosol)
   Genes: 1587__SBML_DOT*SBML_DOT__peg_._2008 or 1587__SBML_DOT*SBML_DOT__peg_._59
2. acetyl-CoA:phosphate acetyltransferase, EC 2.3.1.8
   Phosphate + Acetyl-CoA <=> CoA + Acetylphosphate  (cytosol)
   Genes: 1587__SBML_DOT*SBML_DOT__peg_._22

pyruvate fermentation to opines
1. N-(D-1-carboxyethyl)-beta-alanine:NAD+ oxidoreductase (beta-alanine-forming), EC 1.5.1.26
   H2O + NAD + beta-Alanopine <=> NADH + Pyruvate + H+ + beta-Alanine  (cytosol)
   Genes: 1587__SBML_DOT*SBML_DOT__peg_._260

Fatty Acid Degradation
1. Acetyl-CoA:acetyl-CoA C-acetyltransferase, EC 2.3.1.9
   2 Acetyl-CoA <=> CoA + Acetoacetyl-CoA  (cytosol)
   Genes: 1587__SBML_DOT*SBML_DOT__peg_._2205 or 1587__SBML_DOT*SBML_DOT__peg_._2205
2. primary_alcohol:NAD+ oxidoreductase, EC 1.1.1.1, 1.1.1.71
   NAD + 1-Alcohol <=> NADH + H+ + RCHO  (cytosol)
   Genes: 1587__SBML_DOT*SBML_DOT__peg_._1998 or 1587__SBML_DOT*SBML_DOT__peg_._456

L-proline biosynthesis II (from arginine)
1. L-Citrulline N5-carbamoyldihydrolase, EC 3.5.1.20
   H2O + 2 H+ + Citrulline <=> CO2 + NH3 + Ornithine  (cytosol)
   Genes: 1587__SBML_DOT*SBML_DOT__peg_._254 or 1587__SBML_DOT*SBML_DOT__peg_._255 or 1587__SBML_DOT*SBML_DOT__peg_._463

poly(ribitol phosphate) wall teichoic acid biosynthesis I (B. subtilis)
1. UDP-N-acetyl-D-mannosamine:N-acetyl-beta-D-glucosaminyldiphosphoundecaprenol beta-1,4-N-acetylmannosaminyltransferase, EC 2.4.1.187
   UDP-N-acetyl-D-mannosamine + Undecaprenyl diphospho N-acetyl-glucosamine <=> UDP + N-Acetyl-beta-D-mannosaminyl-1,4-N-acetyl-D- glucosaminyldiphosphoundecaprenol  (cytosol)
   Genes: 1587__SBML_DOT*SBML_DOT__peg_._2055

Steroid biosynthesis
1. rxn07312, EC 2.1.1.41
   S-Adenosyl-L-methionine + Cycloartenol <=> S-Adenosyl-homocysteine + H+ + 24-Methylenecycloartanol  (cytosol)
   Genes: 1587__SBML_DOT*SBML_DOT__peg_._259
2. S-Adenosyl-L-methionine:zymosterol C-methyltransferase, EC 2.1.1.41
   S-Adenosyl-L-methionine + Zymosterol <=> S-Adenosyl-homocysteine + H+ + Fecosterol  (cytosol)
   Genes: 1587__SBML_DOT*SBML_DOT__peg_._259

fructan biosynthesis
1. sucrose:sucrose 1'-beta-D-fructosyltransferase, EC 2.4.1.99
   2 Sucrose <=> D-Glucose + 1F-beta-D-Fructosylsucrose  (cytosol)
   Genes: 1587__SBML_DOT*SBML_DOT__peg_._2057 or 1587__SBML_DOT*SBML_DOT__peg_._234

glycerol degradation I
1. glycerol transport in/out via diffusion reversible
   Glycerol [cytosol] <=> Glycerol [extracellular]
   Genes: 1587__SBML_DOT*SBML_DOT__peg_._1024

citrate lyase activation
1. ATP:3'-dephospho-CoA 5-triphosphoribosyltransferase, EC 2.4.2.52, 2.7.8.25
   ATP + Dephospho-CoA <=> Adenine + 2'-(5''-triphosphoribosyl)-3'-dephospho-CoA  (cytosol)
   Genes: 1587__SBML_DOT*SBML_DOT__peg_._79

Clavulanic acid biosynthesis
1. rxn03762, EC 2.5.1.66
   L-Arginine + Glyceraldehyde3-phosphate <=> Phosphate + H+ + L-N2-(2-Carboxyethyl)arginine  (cytosol)
   Genes: 1587__SBML_DOT*SBML_DOT__peg_._1333

Riboflavin metabolism
1. ATP:riboflavin 5'-phosphotransferase, EC 2.7.1.26
   ATP + Riboflavin <=> ADP + FMN + H+  (cytosol)
   Genes: 1587__SBML_DOT*SBML_DOT__peg_._692 and 1587__SBML_DOT*SBML_DOT__peg_._692
2. ATP:FMN adenylyltransferase, EC 2.7.7.2
   ATP + FMN => PPi + FAD  (cytosol)
   Genes: 1587__SBML_DOT*SBML_DOT__peg_._692 and 1587__SBML_DOT*SBML_DOT__peg_._692

Carbon fixation in photosynthetic organisms
1. Sedoheptulose 1,7-bisphosphate D-glyceraldehyde-3-phosphate-lyase, EC 4.1.2.-, 4.1.2.13
   Sedoheptulose 1,7-bisphosphate <=> Glycerone-phosphate + D-Erythrose4-phosphate  (cytosol)
   Genes: 1587__SBML_DOT*SBML_DOT__peg_._1063
2. D-fructose-6-phosphate D-erythrose-4-phosphate-lyase (adding phosphate; acetyl-phosphate-forming), EC 4.1.2.22
   Phosphate + D-fructose-6-phosphate => H2O + Acetylphosphate + D-Erythrose4-phosphate  (cytosol)
   Genes: 1587__SBML_DOT*SBML_DOT__peg_._2166

Aminobenzoate degradation
1. Acylamide aminohydrolase, EC 3.5.1.4
   H2O + Benzamide => NH3 + Benzoate  (cytosol)
   Genes: 1587__SBML_DOT*SBML_DOT__peg_._2084

Synthesis and degradation of ketone bodies
1. acetyl-CoA:acetoacetyl-CoA C-acetyltransferase (thioester-hydrolysing, carboxymethyl-forming), EC 2.3.3.10, 4.1.3.5
   H2O + Acetyl-CoA + Acetoacetyl-CoA => CoA + H+ + HMG-CoA  (cytosol)
   Genes: 1587__SBML_DOT*SBML_DOT__peg_._2207

Phenylalanine, tyrosine and tryptophan biosynthesis
1. Shikimate:NADP+ 3-oxidoreductase, EC 1.1.1.25, 1.1.1.282
   NADP + Shikimate <=> NADPH + H+ + 3-Dehydroshikimate  (cytosol)
   Genes: 1587__SBML_DOT*SBML_DOT__peg_._885

Ether lipid metabolism
1. rxn07261, EC 2.7.8.1
   CMP + 2 H+ + Plasmenylethanolamine <=> CDPethanolamine + 1-Alkenyl-2-acylglycerol  (cytosol)
   Genes: 1587__SBML_DOT*SBML_DOT__peg_._163
2. CDPethanolamine:1-alkyl-2-acylglycerol ethanolaminephosphotransferase, EC 2.7.8.1
   CDPethanolamine + 1-Alkyl-2-acylglycerol <=> CMP + 2 H+ + 1-Alkyl-2-acylglycerophosphoethanolamine  (cytosol)
   Genes: 1587__SBML_DOT*SBML_DOT__peg_._163

succinoglycan biosynthesis
1. UDP galactose:undecaprenyl-phosphate galactose phosphotransferase, EC 2.7.8.6
   UDP-galactose + Undecaprenylphosphate <=> UMP + alpha-D-Galactosyl-diphosphoundecaprenol  (cytosol)
   Genes: 1587__SBML_DOT*SBML_DOT__peg_._1912 or 1587__SBML_DOT*SBML_DOT__peg_._1913

superpathway of chorismate metabolism
1. GTP 7,8-8,9-dihydrolase, EC 3.5.4.16
   H2O + GTP => Formate + H+ + 7,8-Dihydroneopterin 3'-triphosphate  (cytosol)
   Genes: 1587__SBML_DOT*SBML_DOT__peg_._536 or 1587__SBML_DOT*SBML_DOT__peg_._226
2. 1,4-dihydroxy-2-naphthoate octaprenyltransferase, EC 2.5.1.74
   1-4-Dihydroxy-2-naphthoate + Farnesylfarnesylgeraniol => CO2 + PPi + 2-Demethylmenaquinol 8  (cytosol)

Polycyclic aromatic hydrocarbon degradation
1. rxn03921, EC 1.2.1.-
   H2O + NAD + 1-Hydroxy-2-naphthaldehyde <=> NADH + 2 H+ + 1-Hydroxy-2-naphthoate  (cytosol)
   Genes: 1587__SBML_DOT*SBML_DOT__peg_._217
2. 2-formylbenzoate:NAD+ oxidoreductase, EC 1.2.1.78
   H2O + NAD + o-Formylbenzoic acid <=> NADH + 2 H+ + Phthalate  (cytosol)
   Genes: 1587__SBML_DOT*SBML_DOT__peg_._217

Lysine degradation
1. 6-Amino-2-oxohexanoate cyclation
   2-Oxo-6-aminocaproate => H2O + H+ + delta1-Piperideine-2-carboxylate  (cytosol)

Flavone and flavonol biosynthesis
1. S-Adenosyl-L-methionine:5,7,4'-trihydroxyflavone 4'-O-methyltransferase, EC 2.1.1.75
   S-Adenosyl-L-methionine + Apigenin <=> S-Adenosyl-homocysteine + H+ + Acacetin  (cytosol)
   Genes: 1587__SBML_DOT*SBML_DOT__peg_._711

Butanoate metabolism
1. (R)-Acetoin racemase, EC 5.1.2.4
   ACTN <=> (S)-Acetoin  (cytosol)
   Genes: 1587__SBML_DOT*SBML_DOT__peg_._754

Streptomycin biosynthesis
1. ATP:streptomycin 6-phosphotransferase, EC 2.7.1.72
   ATP + Streptomycin <=> ADP + Streptomycin 6-phosphate  (cytosol)
   Genes: 1587__SBML_DOT*SBML_DOT__peg_._1610 or 1587__SBML_DOT*SBML_DOT__peg_._1611

rubber biosynthesis
1. Farnesyl diphosphate:Isopentenyl diphosphate farnesyl cistransferase, EC 2.5.1.-
   Isopentenyldiphosphate + Farnesyldiphosphate => PPi + H+ + trans,trans,cis-Geranylgeranyl diphosphate  (cytosol)
   Genes: 1587__SBML_DOT*SBML_DOT__peg_._704

Nitrogen metabolism
1. nitrite:NADP+ oxidoreductase, EC 1.7.1.2, 1.7.1.3
   H2O + NADP + Nitrite <=> NADPH + H+ + Nitrate  (cytosol)
   Genes: 1587__SBML_DOT*SBML_DOT__peg_._1684

sophoraflavanone G biosynthesis
1. dimethylallyl-diphosphate:leachianone-G 2''-dimethylallyltransferase, EC 2.5.1.71
   DMAPP + Leachianone G <=> PPi + H+ + Sophoraflavanone G  (cytosol)
   Genes: 1587__SBML_DOT*SBML_DOT__peg_._916

glycerol degradation V
1. Phosphoenolpyruvate:glycerone phosphotransferase, EC 2.7.1.121
   Phosphoenolpyruvate + Glycerone <=> Pyruvate + Glycerone-phosphate  (cytosol)
   Genes: 1587__SBML_DOT*SBML_DOT__peg_._1090 or 1587__SBML_DOT*SBML_DOT__peg_._1091

heterolactic fermentation
1. rxn11040, EC 1.1.1.343, 1.1.1.44
   NAD + 6-Phospho-D-gluconate <=> NADH + CO2 + D-Ribulose5-phosphate  (cytosol)
   Genes: 1587__SBML_DOT*SBML_DOT__peg_._1586

ATP biosynthesis
1. F(1)-ATPase, EC 3.6.3.14, 7.1.2.2
   ADP [cytosol] + Phosphate [cytosol] + 4 H+ [extracellular] <=> H2O [cytosol] + ATP [cytosol] + 3 H+ [cytosol]
   Genes: 1587__SBML_DOT*SBML_DOT__peg_._83 and 1587__SBML_DOT*SBML_DOT__peg_._84 and 1587__SBML_DOT*SBML_DOT__peg_._85 and 1587__SBML_DOT*SBML_DOT__peg_._86 and 1587__SBML_DOT*SBML_DOT__peg_._87

D-Alanine metabolism
1. alanine racemase, EC 5.1.1.1
   L-Alanine <=> D-Alanine  (cytosol)
   Genes: 1587__SBML_DOT*SBML_DOT__peg_._1297 or 1587__SBML_DOT*SBML_DOT__peg_._1852
2. D-AlanineD-Alanine ligase (ADP-forming), EC 6.3.2.4
   ATP + 2 D-Alanine => ADP + Phosphate + H+ + Ala-Ala  (cytosol)

Citrate cycle (TCA cycle)
1. (S)-malate hydro-lyase (fumarate-forming), EC 4.2.1.2
   L-Malate <=> H2O + Fumarate  (cytosol)
   Genes: 1587__SBML_DOT*SBML_DOT__peg_._272

Lipopolysaccharide biosynthesis
1. CTP:3-deoxy-D-manno-octulosonate cytidylyltransferase, EC 2.7.7.38
   CTP + KDO => PPi + H+ + CMP-KDO  (cytosol)
   Genes: 1587__SBML_DOT*SBML_DOT__peg_._703

superpathway of methylglyoxal degradation
1. D-lactate dehydrogenase, EC 1.1.-.-, 1.1.2.4, 1.1.5.-
   D-Lactate + Ubiquinone-8 => Pyruvate + Ubiquinol-8  (cytosol)
   Genes: 1587__SBML_DOT*SBML_DOT__peg_._1506

lactose degradation II
1. 3-Ketolactose galactohydrolase, EC 3.2.1.23
   H2O + 3-Ketolactose <=> beta-D-Glucose + 3-Keto-beta-D-galactose  (cytosol)
   Genes: 1587__SBML_DOT*SBML_DOT__peg_._892

Carotenoid biosynthesis
1. violaxanthin-neoxanthin isomerase (epoxide-opening), EC 5.3.99.9
   Violaxanthin <=> Neoxanthin  (cytosol)
   Genes: 1587__SBML_DOT*SBML_DOT__peg_._1225 or 1587__SBML_DOT*SBML_DOT__peg_._1376 or 1587__SBML_DOT*SBML_DOT__peg_._2042
2. violaxanthin-neoxanthin isomerase (epoxide-opening), EC 5.3.99.9
   9'-cis-Neoxanthin <=> 9-cis-Violaxanthin  (cytosol)
   Genes: 1587__SBML_DOT*SBML_DOT__peg_._1225 or 1587__SBML_DOT*SBML_DOT__peg_._1376 or 1587__SBML_DOT*SBML_DOT__peg_._2042

Cyanoamino acid metabolism
1. (Z)-phenylacetaldehyde-oxime hydro-lyase, EC 4.99.1.7
   (Z)-Phenylacetaldehyde oxime <=> H2O + Benzyl cyanide  (cytosol)
   Genes: 1587__SBML_DOT*SBML_DOT__peg_._1297

Metabolism of xenobiotics by cytochrome P450
1. Trichloroethanol:NAD+ oxidoreductase, EC 1.1.1.1
   NADH + H+ + Chloral hydrate <=> H2O + NAD + Trichloroethanol  (cytosol)
   Genes: 1587__SBML_DOT*SBML_DOT__peg_._1998 or 1587__SBML_DOT*SBML_DOT__peg_._456

Glycerolipid metabolism
1. ATP:glycerol 3-phosphotransferase, EC 2.7.1.30
   ATP + Glycerol <=> ADP + H+ + Glycerol-3-phosphate  (cytosol)
   Genes: 1587__SBML_DOT*SBML_DOT__peg_._1699 or 1587__SBML_DOT*SBML_DOT__peg_._1700 or 1587__SBML_DOT*SBML_DOT__peg_._1701
2. Glycerol:NAD+ oxidoreductase, EC 1.1.1.-, 1.1.1.1, 1.1.1.21
   NAD + Glycerol <=> NADH + H+ + D-Glyceraldehyde  (cytosol)
   Genes: 1587__SBML_DOT*SBML_DOT__peg_._1998 or 1587__SBML_DOT*SBML_DOT__peg_._456

Ascorbate and aldarate metabolism
1. rxn07493, EC 2.7.7.-, 2.7.7.69
   Phosphate + H+ + GDP-L-galactose <=> GDP + L-Galactose 1-phosphate  (cytosol)
   Genes: 1587__SBML_DOT*SBML_DOT__peg_._355

Glycosphingolipid biosynthesis - ganglio series
1. CMP-N-acetylneuraminate:alpha-N-acetylneuraminyl-2,3-beta-D-galactoside alpha-2,8-N-acetylneuraminyltransferase, EC 2.4.99.8
   CMP-N-acetylneuraminate + GM3 <=> CMP + H+ + GD3  (cytosol)
   Genes: 1587__SBML_DOT*SBML_DOT__peg_._766
2. D-Galactosyl-N-acetyl-D-galactosaminyl-(N-acetylneuraminyl)-D- galactosyl-D-glucosylceramide galactohydrolase, EC 3.2.1.23
   H2O + GM1 <=> Galactose + GM2  (cytosol)
   Genes: 1587__SBML_DOT*SBML_DOT__peg_._892

Benzoate degradation
1. 4-Carboxymuconolactone carboxy-lyase, EC 4.1.1.44
   H+ + 4-Carboxymuconolactone => CO2 + 3-oxoadipate-enol-lactone  (cytosol)
   Genes: 1587__SBML_DOT*SBML_DOT__peg_._1087 or 1587__SBML_DOT*SBML_DOT__peg_._2009 or 1587__SBML_DOT*SBML_DOT__peg_._2010
2. 4-hydroxybenzoate,NADPH:oxygen oxidoreductase (1-hydroxylating, decarboxylating), EC 1.14.13.64
   H2O + NADP + CO2 + Quinol => NADPH + O2 + 2 H+ + 4-Hydroxybenzoate  (cytosol)

L-methionine salvage from L-homocysteine
1. S-methylmethionine homocysteine transmethylase, EC 2.1.1.10
   Homocysteine + S-Methyl-L-methionine <=> 2 L-Methionine + H+  (cytosol)
   Genes: 1587__SBML_DOT*SBML_DOT__peg_._498

Zeatin biosynthesis
1. 2-Isopentenyl-diphosphate:ATP delta2-isopentenyltransferase, EC 2.5.1.-, 2.5.1.112
   ATP + DMAPP <=> PPi + H+ + Isopentenyl-ATP  (cytosol)
   Genes: 1587__SBML_DOT*SBML_DOT__peg_._538
2. 2-Isopentenyl-diphosphate:ADP delta2-isopentenyltransferase, EC 2.5.1.-, 2.5.1.112
   ADP + DMAPP <=> PPi + H+ + Isopentenyl-ADP  (cytosol)
   Genes: 1587__SBML_DOT*SBML_DOT__peg_._538

L-lysine biosynthesis V
1. rxn04658, EC 1.2.1.-
   NADPH + H+ + N2-Acetyl-L-aminoadipyl-delta-phosphate => NADP + Phosphate + N2-Acetyl-L-aminoadipate semialdehyde  (cytosol)
   Genes: 1587__SBML_DOT*SBML_DOT__peg_._217

Drug metabolism - other enzymes
1. 5-fluorouridine monophosphate:diphosphate phospho-alpha-D-ribosyl-transferase, EC 2.4.2.10
   PRPP + 5-FU <=> PPi + 5-Fluorouridine monophosphate  (cytosol)
   Genes: 1587__SBML_DOT*SBML_DOT__peg_._875
2. 5'-deoxy-5-fluorocytidine aminohydrolase, EC 3.5.4.5
   H2O + H+ + 5'-Deoxy-5-fluorocytidine <=> NH3 + Doxifluridine  (cytosol)
   Genes: 1587__SBML_DOT*SBML_DOT__peg_._769 or 1587__SBML_DOT*SBML_DOT__peg_._771

Styrene degradation
1. AMID5, EC 3.5.1.4
   H2O + Acrylamide => NH3 + Acrylate  (cytosol)
   Genes: 1587__SBML_DOT*SBML_DOT__peg_._2084

C5-Branched dibasic acid metabolism
1. methyloxaloacetate carboxy-lyase (2-oxobutanoate-forming), EC 4.1.1.3
   CO2 + 2-Oxobutyrate <=> H+ + Methyloxaloacetate  (cytosol)
   Genes: 1587__SBML_DOT*SBML_DOT__peg_._620

sedoheptulose bisphosphate bypass
1. ATP:Sedoheptulose 7-phosphate 1-phosphotransferase, EC 2.7.1.11
   ATP + Sedoheptulose7-phosphate <=> ADP + H+ + Sedoheptulose 1,7-bisphosphate  (cytosol)
   Genes: 1587__SBML_DOT*SBML_DOT__peg_._339 or (1587__SBML_DOT*SBML_DOT__peg_._1610 or 1587__SBML_DOT*SBML_DOT__peg_._1611)

pentose phosphate pathway (oxidative branch) I
1. D-glucose-6-phosphate:NADP+ 1-oxidoreductase, EC 1.1.1.363, 1.1.1.49
   NADP + D-glucose-6-phosphate <=> NADPH + H+ + 6-phospho-D-glucono-1-5-lactone  (cytosol)
   Genes: 1587__SBML_DOT*SBML_DOT__peg_._1141

2'-deoxymugineic acid phytosiderophore biosynthesis
1. S-adenosyl-L-methionine:S-adenosyl-L-methionine 3-amino-3-carboxypropyltransferase, EC 2.5.1.43
   3 S-Adenosyl-L-methionine <=> 4 H+ + 3 5-Methylthioadenosine + Nicotianamine  (cytosol)
   Genes: 1587__SBML_DOT*SBML_DOT__peg_._683

superpathway of pentose and pentitol degradation
1. D-Arabinonate hydro-lyase, EC 4.2.1.5
   D-Arabinonate <=> H2O + 2-Dehydro-3-deoxy-D-xylonate  (cytosol)
   Genes: 1587__SBML_DOT*SBML_DOT__peg_._2098 or 1587__SBML_DOT*SBML_DOT__peg_._2099 or 1587__SBML_DOT*SBML_DOT__peg_._2100 or 1587__SBML_DOT*SBML_DOT__peg_._2101 or 1587__SBML_DOT*SBML_DOT__peg_._2245

L-leucine degradation I
1. 4-methyl-2-oxopentanoate:NAD+ oxidoreductase (CoA-mehtylpropanoylating), EC 1.2.1.25
   NAD + CoA + 4MOP => NADH + CO2 + Isovaleryl-CoA  (cytosol)

L-isoleucine degradation I
1. (S)-3-methyl-2-oxopentanoate:NAD+ 2-oxidoreductase (CoA-methylbutanoylating), EC 1.2.1.-, 1.2.1.25
   NAD + CoA + 3MOP => NADH + CO2 + 2-Methylbutyryl-CoA  (cytosol)

enterobacterial common antigen biosynthesis
1. UDP-N-acetyl-D-glucosamine:undecaprenyl-phosphate N-acetyl-D-glucosamine phosphotransferase, EC 2.7.8.33
   UDP-N-acetylglucosamine + Undecaprenylphosphate => UMP + Undecaprenyl diphospho N-acetyl-glucosamine  (cytosol)